One subsystem of 2015_05_07_model (marichards/methanococcus), a genome-scale metabolic model of an organism or community that the file does not name: 3 reactions and 3 genes.
The model file names no subsystems; reactions are grouped by the subsystem or pathway that their identifiers have in BiGG, VMH, KEGG or MetaCyc, so a group may be only a fragment of its pathway.

1. Undecaprenyl-diphospho-N-acetylmuramoyl-(N-acetylglucosamine)-, EC 6.3.1.2
   ATP + NH3 + Undecaprenyl-diphospho-N-acetylmuramoyl-N-acetylglucosamine-L-alanyl-gamma-D-glutamyl-L-lysyl-D-alanyl-D-alanine → H + Phosphate + ADP + Undecaprenyl-diphospho-N-acetylmuramoyl-N-acetylglucosamine-L-alanyl-D-isoglutaminyl-L-lysyl-D-alanyl-D-alanine  (cytosol)
   Genes: mmp1206

2. UDPMurAc(oyl-L-Ala-D-gamma-Glu-L-Lys-D-Ala-D-Ala):undecaprenyl-, EC 2.7.8.13
   Undecaprenylphosphate + UDP-N-acetylmuramoyl-L-alanyl-D-glutamyl-6-carboxy-L-lysyl-D-alanyl-_D-alanine → UMP + Undecaprenyl-diphospho-N-acetylmuramoyl-L-alanyl-D-glutamyl-meso-2-6-diaminopimeloyl-D-alanyl-D-alanine  (cytosol)
   Genes: mmp1423

3. UDP-N-acetylglucosamine-N-acetylmuramyl-(pentapeptide)pyrophosphoryl-undecaprenol N-acetylglucosamine transferase, EC 2.4.1.227
   UDP-N-acetylglucosamine + Undecaprenyl-diphospho-N-acetylmuramoyl-L-alanyl-D-glutamyl-meso-2-6-diaminopimeloyl-D-alanyl-D-alanine → UDP + Undecaprenyl-diphospho-N-acetylmuramoyl-N-acetylglucosamine-L-ala-D-glu-meso-2-6-diaminopimeloyl-D-ala-D-ala  (cytosol)
   Genes: mmp0403

Genes: mmp1206, mmp0403, mmp1423

Subsystem: Peptidoglycan biosynthesis